One subsystem of AGORA2 Streptococcus pneumoniae GA41410, a genome-scale metabolic model of Streptococcus pneumoniae GA41410, version 2.01: 3 reactions and 1 gene.

1. Myo-Inositol 1-Phosphatase, EC 3.1.3.25
   H2O + 1D-myo-inositol 1-phosphate(2-) → myo-inositol + phosphate  (cytosol)
   Genes: SPAR70_RS10845

2. Myo-Inositol 3-Phosphatase, EC 3.1.3.25
   H2O + 1D-myo-inositol 3-phosphate(2-) → myo-inositol + phosphate  (cytosol)
   Genes: SPAR70_RS10845

3. Myo-Inositol 4-Phosphatase, EC 3.1.3.25
   H2O + 1D-myo-inositol 4-phosphate(2-) → myo-inositol + phosphate  (cytosol)
   Genes: SPAR70_RS10845

Subsystem: Inositol phosphate metabolism